lane122s000540_bin.1.p (franciscozorrilla/soil_auxo): Transport of unknown mechanism
Organism: an organism or community that the file does not name
3 reactions.
The model file names no subsystems; reactions are grouped by the subsystem or pathway that their identifiers have in BiGG, VMH, KEGG or MetaCyc, so a group may be only a fragment of its pathway.

- Acetamide [extracellular space] => Acetamide [cytosol]. Acetamide transport, extracellular, no gene assigned.
- Biotin [cytosol] <=> Biotin [extracellular space]. Release of biotin across the basolatral membrane, no gene assigned.
- 2,3-diaminopropionate [extracellular space] => 2,3-diaminopropionate [cytosol]. D23APt, no gene assigned.